Phosphatidylethanolamine Biosynthesis PE(18:3(9Z,12Z,15Z)/18:3(9Z,12Z,15Z)) (SMP0071777, PW072793)

Organism: Arabidopsis thaliana
Category: Metabolite Pathway / Metabolic

Summary:
Phosphatidylethanolamines (PE) are a class of phospholipids that incorporate a phosphoric acid headgroup into a diacylglycerol backbone. They are the second most abundant phospholipid in eukaryotic cell membranes, and contrary to phosphatidylcholine, it is concentrated with phosphatidylserine in the cell membrane's inner leaflet. In Arabidopsis thaliana, there exist two phosphatidylethanolamine biosynthesis pathways. The first pathway consists of mainly enzymes localized to either the cytosol or the cell membrane. Cell membrane-localized enzymes in this pathway are not drawn as such for clarity. Instead, they are indicated with a dark green colour and appear to be free floating in the cytosol. This first pathway begins with serine decarboxylase catalyzing the biosynthesis of ethanolamine from serine. It requires pyridoxal 5'-phosphate as a cofactor. Next, choline/ethanolamine kinase, localized to the cell membrane, catalyzes the conversion of ethanolamine to phosphoethanolamine. Then ethanolamine-phosphate cytidylyltransferase, localized to the mitochondria outer membrane, catalyzes the conversion of phosphoethanolamine to CDP-ethanolamine. Last, choline/ethanolaminephosphotransferase, localized to the cell membrane, catalyzes phosphatidylethanolamine CDP-ethanolamine, respectively. The second pathway consists of mainly enzymes localized to the endoplasmic reticulum membrane (also depicted in dark green in the image. Beginning in the cytosol, glycerol-3-phosphate dehydrogenase [NAD(+)] catalyzes the interconversion of glycerone phosphate (from glycolysis) and glycerol 3-phosphate. After glycerol 3-phosphate enters the endoplasmic reticulum, glycerol-3-phosphate acyltransferase esterifies the acyl-group from acyl-CoA to the sn-1 position of glycerol-3-phosphate. Third, 1-acyl-sn-glycerol-3-phosphate acyltransferase 2 catalyzes the conversion of lysophosphatidic acid (LPA or 1-acyl-sn-glycerol 3-phosphate) into phosphatidic acid (PA or 1,2-diacyl-sn-glycerol 3-phosphate) by incorporating an acyl moiety at the 2nd position. Fourth, phosphatidate cytidylyltransferase catalyzes the conversion of a 1,2-diacyl-sn-glycerol 3-phosphate into a CDP-diacylglycerol. It requires a magnesium ion as a cofactor. Fifth, CDP-diacylglycerol--serine O-phosphatidyltransferase catalyzes the synthesis of phosphatidylserine from L-serine and a CDP-diacylglycerol. Last, phosphatidylserine decarboxylase catalyzes the formation of phosphatidylethanolamine from phosphatidylserine. It requires pyruvate as a cofactor.

Proteins:
choline/ethanolamine kinase (CK1, Q9M9H6); serine decarboxylase (EMB1075, Q9MA74); phospholipase D alpha (PLDALPHA1, Q38882); phosphatidylserine decarboxylase proenzyme 3 (PSD3, A4GNA8); non-specific phospholipase C4 (NPC4, Q9SRQ7); choline/ethanolaminephosphotransferase 1 (AAPT1, O82567); ethanolamine-phosphate cytidylyltransferase (PECT1, Q9ZVI9); CDP-diacylglycerol--serine O-phosphatidyltransferase (PSS1, F4HXY7); 1-acyl-sn-glycerol-3-phosphate acyltransferase 2 (LPAT2, Q8LG50); phosphatidate cytidylyltransferase 1 (CDS1, O04928); glycerol-3-phosphate dehydrogenase [NAD(+)] (GPDHC1, O22216); glycerol-3-phosphate acyltransferase 1 (GPAT1, Q9SHJ5)

Metabolites:
Adenosine diphosphate; Adenosine triphosphate; CDP-DG(18:3(9Z,12Z,15Z)/18:3(9Z,12Z,15Z)); CDP-Ethanolamine; Carbon dioxide; Coenzyme A; Cytidine monophosphate; Cytidine triphosphate; DG(18:3(9Z,12Z,15Z)/18:3(9Z,12Z,15Z)/0:0); Dihydroxyacetone phosphate; Ethanolamine; Glycerol 3-phosphate; Hydrogen Ion; L-Serine; LPA(18:3(9Z,12Z,15Z)/0:0); NAD; NADH; O-Phosphoethanolamine; PA(18:3(9Z,12Z,15Z)/18:3(9Z,12Z,15Z)); PE(18:3(9Z,12Z,15Z)/18:3(9Z,12Z,15Z)); PS(18:3(9Z,12Z,15Z)/18:3(9Z,12Z,15Z)); Pyrophosphate; Water; alpha-Linolenoyl-CoA

Reactions:
1. Hydrogen Ion + L-Serine => Ethanolamine + Carbon dioxide; catalyst: serine decarboxylase (EMB1075); EC 4.1.1.-
2. Ethanolamine + Adenosine triphosphate => Adenosine diphosphate + Hydrogen Ion + O-Phosphoethanolamine; catalyst: choline/ethanolamine kinase (CK1); EC 2.7.1.82
3. Cytidine triphosphate + O-Phosphoethanolamine => CDP-Ethanolamine + Pyrophosphate; catalyst: ethanolamine-phosphate cytidylyltransferase (PECT1); EC 2.7.7.14
4. NADH + Dihydroxyacetone phosphate + Hydrogen Ion <=> NAD + Glycerol 3-phosphate; catalyst: glycerol-3-phosphate dehydrogenase [NAD(+)] (GPDHC1); EC 1.1.1.8
5. Transport: Glycerol 3-phosphate [Cytosol] => Glycerol 3-phosphate [Endoplasmic Reticulum]
6. alpha-Linolenoyl-CoA + Glycerol 3-phosphate => Coenzyme A + LPA(18:3(9Z,12Z,15Z)/0:0); catalyst: glycerol-3-phosphate acyltransferase 1 (GPAT1)
7. alpha-Linolenoyl-CoA + LPA(18:3(9Z,12Z,15Z)/0:0) => Coenzyme A + PA(18:3(9Z,12Z,15Z)/18:3(9Z,12Z,15Z)); catalyst: 1-acyl-sn-glycerol-3-phosphate acyltransferase 2 (LPAT2)
8. Cytidine triphosphate + PA(18:3(9Z,12Z,15Z)/18:3(9Z,12Z,15Z)) => CDP-DG(18:3(9Z,12Z,15Z)/18:3(9Z,12Z,15Z)) + Pyrophosphate; catalyst: phosphatidate cytidylyltransferase 1 (CDS1)
9. CDP-DG(18:3(9Z,12Z,15Z)/18:3(9Z,12Z,15Z)) + L-Serine => Cytidine monophosphate + PS(18:3(9Z,12Z,15Z)/18:3(9Z,12Z,15Z)); catalyst: CDP-diacylglycerol--serine O-phosphatidyltransferase (PSS1)
10. PS(18:3(9Z,12Z,15Z)/18:3(9Z,12Z,15Z)) => Carbon dioxide + PE(18:3(9Z,12Z,15Z)/18:3(9Z,12Z,15Z)); catalyst: phosphatidylserine decarboxylase proenzyme 3 (PSD3)
11. Transport: PE(18:3(9Z,12Z,15Z)/18:3(9Z,12Z,15Z)) [Endoplasmic Reticulum] => PE(18:3(9Z,12Z,15Z)/18:3(9Z,12Z,15Z)) [Cytosol]
12. Water + PE(18:3(9Z,12Z,15Z)/18:3(9Z,12Z,15Z)) => Ethanolamine + PA(18:3(9Z,12Z,15Z)/18:3(9Z,12Z,15Z)); catalyst: phospholipase D alpha (PLDALPHA1)
13. Water + PE(18:3(9Z,12Z,15Z)/18:3(9Z,12Z,15Z)) => O-Phosphoethanolamine + DG(18:3(9Z,12Z,15Z)/18:3(9Z,12Z,15Z)/0:0); catalyst: non-specific phospholipase C4 (NPC4)
14. CDP-Ethanolamine + DG(18:3(9Z,12Z,15Z)/18:3(9Z,12Z,15Z)/0:0) => Cytidine monophosphate + PE(18:3(9Z,12Z,15Z)/18:3(9Z,12Z,15Z)); catalyst: choline/ethanolaminephosphotransferase 1 (AAPT1)

Linked pathways:
Phosphatidylcholine Biosynthesis via O-Phosphoethanolamine; Glycolysis via Dihydroxyacetone phosphate

References:
PMID 21554450, PMID 15772283, PMID 22791820, PMID 23995083, PMID 15147879, PMID 11130712, PMID 27862469, PMID 14593172